A KEGG organism pathway
Organism: Nocardioides dokdonensis (Prokaryotes > Bacteria > Actinomycetota > Nocardioides) (part 2 of 2)
Genes are placed on KEGG's reference pathway by orthology. The organism may not use every step.

Reaction sequence 13
Step 4: (S)-Dihydroorotate => Orotate. (S)-Dihydroorotate + Quinone <=> Orotate + Hydroquinone (R01868, EC 1.3.5.2). Catalysed by dihydroorotate dehydrogenase: pyrD_1 (I601_3017). Alternatively: (S)-Dihydroorotate + NAD+ <=> Orotate + H+ + NADH (R01869, EC 1.3.1.14). Catalysed by dihydroorotate dehydrogenase electron transfer subunit: pyrK (I601_3018); dihydroorotate dehydrogenase (NAD+) catalytic subunit: pyrD_2 (I601_3019).
Step 5: Orotate + 5-Phospho-alpha-D-ribose 1-diphosphate => Orotidine 5'-phosphate. Orotidine 5'-phosphate + Diphosphate <=> Orotate + 5-Phospho-alpha-D-ribose 1-diphosphate (R01870, EC 2.4.2.10). Catalysed by orotate phosphoribosyltransferase: pyrE_2 (I601_0937).
Step 6: Orotidine 5'-phosphate => UMP. Orotidine 5'-phosphate <=> UMP + CO2 (R00965, EC 4.1.1.23). Catalysed by orotidine-5'-phosphate decarboxylase: I601_3020.

Reaction sequence 14 (genes listed for only part of it)
Step 1: Chorismate <=> Isochorismate (R01717, EC 5.4.4.2). Catalysed by menaquinone-specific isochorismate synthase: dhbC (I601_0788).
Step 2: Isochorismate => 2-Succinyl-5-enolpyruvyl-6-hydroxy-3-cyclohexene-1-carboxylate. Isochorismate + 2-Oxoglutarate <=> 2-Succinyl-5-enolpyruvyl-6-hydroxy-3-cyclohexene-1-carboxylate + CO2 (R08165, EC 2.2.1.9). Catalysed by 2-succinyl-5-enolpyruvyl-6-hydroxy-3-cyclohexene-1-carboxylate synthase: menD (I601_0794).
Step 3: 2-Succinyl-5-enolpyruvyl-6-hydroxy-3-cyclohexene-1-carboxylate => (1R,6R)-6-Hydroxy-2-succinylcyclohexa-2,4-diene-1-carboxylate. Reaction R08166. No gene is listed for this step.
Step 4: (1R,6R)-6-Hydroxy-2-succinylcyclohexa-2,4-diene-1-carboxylate => 2-Succinylbenzoate. 2-Succinylbenzoate + H2O <=> (1R,6R)-6-Hydroxy-2-succinylcyclohexa-2,4-diene-1-carboxylate (R04031, EC 4.2.1.113). Catalysed by o-succinylbenzoate synthase: fadK_1 (I601_0795).
Step 5: 2-Succinylbenzoate => 2-Succinylbenzoyl-CoA. Reaction R04030. No gene is listed for this step.
Step 6: 2-Succinylbenzoyl-CoA => 1,4-Dihydroxy-2-naphthoyl-CoA. 2-Succinylbenzoyl-CoA <=> 1,4-Dihydroxy-2-naphthoyl-CoA + H2O (R07263, EC 4.1.3.36). Catalysed by naphthoate synthase: menB_3 (I601_1470).
Step 7: 1,4-Dihydroxy-2-naphthoyl-CoA => 1,4-Dihydroxy-2-naphthoate. Reaction R07262. No gene is listed for this step.
Step 8: 1,4-Dihydroxy-2-naphthoate + all-trans-Polyprenyl diphosphate => Demethylmenaquinol. all-trans-Polyprenyl diphosphate + 1,4-Dihydroxy-2-naphthoate <=> Demethylmenaquinol + Diphosphate + CO2 (R10757, EC 2.5.1.74). Catalysed by 1,4-dihydroxy-2-naphthoate polyprenyltransferase: menA (I601_0797).
Step 9: Demethylmenaquinol => Menaquinol. Demethylmenaquinol + S-Adenosyl-L-methionine <=> Menaquinol + S-Adenosyl-L-homocysteine (R09736, EC 2.1.1.163). Catalysed by demethylmenaquinone methyltransferase / 2-methoxy-6-polyprenyl-1,4-benzoquinol methylase: ubiE_2 (I601_0786).

Reaction sequence 15 (genes listed for only part of it)
Step 1: Sulfur-carrier protein => Adenylyl-[sulfur-carrier protein]. Reaction R07459. No gene is listed for this step.
Step 2: Adenylyl-[sulfur-carrier protein] => Thiocarboxy-[sulfur-carrier protein]. Reaction R07461. No gene is listed for this step.
Step 3: New starting compound: Glycine => Iminoglycine. Glycine + Oxygen <=> Iminoglycine + Hydrogen peroxide (R07463, EC 1.4.3.19). Catalysed by glycine oxidase: thiO (I601_2047).
Step 4: 1-Deoxy-D-xylulose 5-phosphate + Iminoglycine + Thiocarboxy-[sulfur-carrier protein] => 2-[(2R,5Z)-2-Carboxy-4-methylthiazol-5(2H)-ylidene]ethyl phosphate. 1-Deoxy-D-xylulose 5-phosphate + Iminoglycine + Thiocarboxy-[sulfur-carrier protein] <=> 2-[(2R,5Z)-2-Carboxy-4-methylthiazol-5(2H)-ylidene]ethyl phosphate + Sulfur-carrier protein + 2 H2O (R10247, EC 2.8.1.10). Catalysed by thiazole synthase: thiG (I601_2049).
Step 5: 2-[(2R,5Z)-2-Carboxy-4-methylthiazol-5(2H)-ylidene]ethyl phosphate => 2-(2-Carboxy-4-methylthiazol-5-yl)ethyl phosphate. Reaction R09977. No gene is listed for this step.
Step 6: New starting compound: Aminoimidazole ribotide => 4-Amino-2-methyl-5-(phosphooxymethyl)pyrimidine. Aminoimidazole ribotide + S-Adenosyl-L-methionine <=> 4-Amino-2-methyl-5-(phosphooxymethyl)pyrimidine + 5'-Deoxyadenosine + L-Methionine + Formate + CO (R03472, EC 4.1.99.17). Catalysed by phosphomethylpyrimidine synthase: thiC (I601_2052).
Step 7: 4-Amino-2-methyl-5-(phosphooxymethyl)pyrimidine => 4-Amino-5-hydroxymethyl-2-methylpyrimidine diphosphate. ATP + 4-Amino-2-methyl-5-(phosphooxymethyl)pyrimidine <=> ADP + 4-Amino-5-hydroxymethyl-2-methylpyrimidine diphosphate (R04509, EC 2.7.4.7). Catalysed by hydroxymethylpyrimidine/phosphomethylpyrimidine kinase: thiD (I601_2051).
Step 8: 4-Amino-5-hydroxymethyl-2-methylpyrimidine diphosphate + 2-(2-Carboxy-4-methylthiazol-5-yl)ethyl phosphate => Thiamin monophosphate. 4-Amino-5-hydroxymethyl-2-methylpyrimidine diphosphate + 2-(2-Carboxy-4-methylthiazol-5-yl)ethyl phosphate <=> Thiamin monophosphate + Diphosphate + CO2 (R10712, EC 2.5.1.3). Catalysed by thiamine-phosphate pyrophosphorylase: thiE (I601_2046), I601_2050.
Step 9: Thiamin monophosphate => Thiamin diphosphate. ATP + Thiamin monophosphate <=> ADP + Thiamin diphosphate (R00617, EC 2.7.4.16). Catalysed by thiamine-monophosphate kinase: thiL (I601_2506).

Reaction sequence 16 (genes listed for only part of it)
Step 1: L-Tryptophan => L-Formylkynurenine. L-Tryptophan + Oxygen <=> L-Formylkynurenine (R00678, EC 1.13.11.11). Catalysed by tryptophan 2,3-dioxygenase: kynA (I601_2200).
Step 2: L-Formylkynurenine => L-Kynurenine. Reaction R01959. No gene is listed for this step.
Step 3: L-Kynurenine => 3-Hydroxy-L-kynurenine. Reaction R01960. No gene is listed for this step.
Step 4: 3-Hydroxy-L-kynurenine => 3-Hydroxyanthranilate. 3-Hydroxy-L-kynurenine + H2O <=> 3-Hydroxyanthranilate + L-Alanine (R02668, EC 3.7.1.3). Catalysed by kynureninase: kynU (I601_2443).
Step 5: 3-Hydroxyanthranilate => 2-Amino-3-carboxymuconate semialdehyde. Reaction R02665. No gene is listed for this step.
Step 6: 2-Amino-3-carboxymuconate semialdehyde => Quinolinate. Quinolinate + H2O <=> 2-Amino-3-carboxymuconate semialdehyde (R04293). Non-enzymatic.
Step 7: Quinolinate => Nicotinate D-ribonucleotide. Reaction R03348 (nadC), as in step 3 of reaction sequence 6.
Step 8: Nicotinate D-ribonucleotide => Deamino-NAD+. Reaction R03005 (nadD), as in step 4 of reaction sequence 6.
Step 9: Deamino-NAD+ => NAD+. Reaction R00257 (nadE), as in step 5 of reaction sequence 6.

Reaction sequence 17 (genes listed for only part of it)
Step 1: L-Valine <=> 3-Methyl-2-oxobutanoic acid. L-Valine + 2-Oxoglutarate <=> 3-Methyl-2-oxobutanoic acid + L-Glutamate (R01214, EC 2.6.1.42). Catalysed by branched-chain amino acid aminotransferase: ilvE (I601_2467), dat (I601_2945).
Step 2: 3-Methyl-2-oxobutanoic acid => 2-Dehydropantoate. 5,10-Methylenetetrahydrofolate + 3-Methyl-2-oxobutanoic acid + H2O <=> Tetrahydrofolate + 2-Dehydropantoate (R01226, EC 2.1.2.11). Catalysed by 3-methyl-2-oxobutanoate hydroxymethyltransferase: panB (I601_2781).
Step 3: 2-Dehydropantoate => (R)-Pantoate. Reaction R02472. No gene is listed for this step.
Step 4: New starting compound: L-Aspartate => beta-Alanine. L-Aspartate <=> beta-Alanine + CO2 (R00489, EC 4.1.1.11). Catalysed by aspartate 1-decarboxylase: panD (I601_1683).
Step 5: (R)-Pantoate + beta-Alanine => Pantothenate. ATP + (R)-Pantoate + beta-Alanine <=> AMP + Diphosphate + Pantothenate (R02473, EC 6.3.2.1). Catalysed by pantoate--beta-alanine ligase: panC (I601_1682).

Reaction sequence 18 (genes listed for only part of it)
Step 1: 5-Amino-6-(1-D-ribitylamino)uracil => 5-Amino-5-(4-hydroxybenzyl)-6-(D-ribitylimino)-5,6-dihydrouracil. Reaction R12161. No gene is listed for this step.
Step 2: 5-Amino-5-(4-hydroxybenzyl)-6-(D-ribitylimino)-5,6-dihydrouracil => 7,8-Didemethyl-8-hydroxy-5-deazariboflavin. Reaction R12162. No gene is listed for this step.
Step 3: New starting compound: (2S)-2-Phospholactate => (2S)-Lactyl-2-diphospho-5'-guanosine. (2S)-2-Phospholactate + GTP <=> (2S)-Lactyl-2-diphospho-5'-guanosine + Diphosphate (R09397, EC 2.7.7.68). Catalysed by 2-phospho-L-lactate/phosphoenolpyruvate guanylyltransferase: cofC_1 (I601_2494).
Step 4: (2S)-Lactyl-2-diphospho-5'-guanosine + 7,8-Didemethyl-8-hydroxy-5-deazariboflavin => Coenzyme F420-0. 7,8-Didemethyl-8-hydroxy-5-deazariboflavin + (2S)-Lactyl-2-diphospho-5'-guanosine <=> Coenzyme F420-0 + GMP (R09398, EC 2.7.8.28). Catalysed by LPPG:FO 2-phospho-L-lactate transferase: cofD (I601_0152).
Step 5: Coenzyme F420-0 => Coenzyme F420-1. Coenzyme F420-0 + GTP + L-Glutamate <=> Coenzyme F420-1 + GDP + Orthophosphate (R09399, EC 6.3.2.31). Catalysed by coenzyme F420-0:L-glutamate ligase / coenzyme F420-1:gamma-L-glutamate ligase: fbiB (I601_0153).
Step 6: Coenzyme F420-1 => Coenzyme F420. Coenzyme F420-1 + GTP + L-Glutamate <=> Coenzyme F420 + GDP + Orthophosphate (R09400, EC 6.3.2.34). Catalysed by coenzyme F420-0:L-glutamate ligase / coenzyme F420-1:gamma-L-glutamate ligase: fbiB.

Reaction sequence 19 (genes listed for only part of it)
Step 1: GTP => (8S)-3',8-Cyclo-7,8-dihydroguanosine 5'-triphosphate. GTP + S-Adenosyl-L-methionine + Reduced acceptor <=> (8S)-3',8-Cyclo-7,8-dihydroguanosine 5'-triphosphate + 5'-Deoxyadenosine + L-Methionine + Acceptor (R09394, EC 4.1.99.22). Catalysed by GTP 3',8-cyclase: moaA (I601_3391).
Step 2: (8S)-3',8-Cyclo-7,8-dihydroguanosine 5'-triphosphate => Precursor Z. (8S)-3',8-Cyclo-7,8-dihydroguanosine 5'-triphosphate + H2O <=> Precursor Z + Diphosphate (R11372, EC 4.6.1.17). Catalysed by cyclic pyranopterin monophosphate synthase: moaC2 (I601_0665).
Step 3: Precursor Z => Molybdopterin. Precursor Z + 2 Thiocarboxy-[sulfur-carrier protein] <=> Molybdopterin + 2 Sulfur-carrier protein (R09395, EC 2.8.1.12). Catalysed by molybdopterin synthase catalytic subunit: moaE1 (I601_0050).
Step 4: Molybdopterin => Adenylated molybdopterin. Reaction R09726. No gene is listed for this step.
Step 5: Adenylated molybdopterin => Molybdoenzyme molybdenum cofactor. Adenylated molybdopterin + Molybdate <=> Molybdoenzyme molybdenum cofactor + AMP + H2O (R09735, EC 2.10.1.1). Catalysed by molybdopterin molybdotransferase: moeA (I601_0666).

Further reactions
  Cobalt-sirohydrochlorin => Cobalt-factor III. Cobalt-sirohydrochlorin + S-Adenosyl-L-methionine <=> Cobalt-factor III + S-Adenosyl-L-homocysteine (R05808, EC 2.1.1.151). Catalysed by precorrin-2 C20-methyltransferase / precorrin-3B C17-methyltransferase: cobI.
  Cobalt-precorrin 4 => Cobalt-precorrin 5A. Cobalt-precorrin 4 + S-Adenosyl-L-methionine <=> Cobalt-precorrin 5A + S-Adenosyl-L-homocysteine (R05810, EC 2.1.1.271). Catalysed by precorrin-4/cobalt-precorrin-4 C11-methyltransferase: cobM.
  Cobalt-precorrin 6 => Cobalt-dihydro-precorrin 6. Cobalt-precorrin 6 + NADH + H+ <=> Cobalt-dihydro-precorrin 6 + NAD+ (R05812, EC 1.3.1.106). Catalysed by precorrin-6A/cobalt-precorrin-6A reductase: cobK.
  Cobalt-dihydro-precorrin 6 => Cobalt-precorrin 7. Cobalt-dihydro-precorrin 6 + S-Adenosyl-L-methionine <=> Cobalt-precorrin 7 + S-Adenosyl-L-homocysteine + CO2 (R07774, EC 2.1.1.196). Catalysed by precorrin-6B C5,15-methyltransferase / cobalt-precorrin-6B C5,C15-methyltransferase: cobL.
  Cobalt-precorrin 7 => Cobalt-precorrin 8. Cobalt-precorrin 7 + S-Adenosyl-L-methionine <=> Cobalt-precorrin 8 + S-Adenosyl-L-homocysteine (R07775, EC 2.1.1.289). Catalysed by precorrin-6B C5,15-methyltransferase / cobalt-precorrin-6B C5,C15-methyltransferase: cobL.
  Cobalt-precorrin 8 <=> Cobyrinate (R05814, EC 5.4.99.60). Catalysed by precorrin-8X/cobalt-precorrin-8 methylmutase: cobH.
  Cobyrinate => Cob(II)yrinate a,c diamide. Cobyrinate + 2 L-Glutamine + 2 ATP + 2 H2O <=> Cob(II)yrinate a,c diamide + 2 L-Glutamate + 2 ADP + 2 Orthophosphate (R05815, EC 6.3.5.11). Catalysed by cobyrinic acid a,c-diamide synthase: cobB_3.
  Malonyl-[acp] methyl ester => 3-Ketoglutaryl-[acp] methyl ester. Malonyl-[acp] methyl ester + Malonyl-[acyl-carrier protein] <=> 3-Ketoglutaryl-[acp] methyl ester + CO2 + Acyl-carrier protein (R10115, EC 2.3.1.179). Catalysed by 3-oxoacyl-[acyl-carrier-protein] synthase II: fabF (I601_3722).
  3-Ketoglutaryl-[acp] methyl ester => 3-Hydroxyglutaryl-[acp] methyl ester. 3-Ketoglutaryl-[acp] methyl ester + NADPH + H+ <=> 3-Hydroxyglutaryl-[acp] methyl ester + NADP+ (R10116, EC 1.1.1.100). Catalysed by 3-oxoacyl-[acyl-carrier protein] reductase: kduD (I601_0591), fabG3_1 (I601_0617), novJ (I601_2288), fabG_9 (I601_3219), fabG1 (I601_3387), fabG_10 (I601_3533).
  Glutaryl-[acp] methyl ester => 3-Ketopimeloyl-[acp] methyl ester. Glutaryl-[acp] methyl ester + Malonyl-[acyl-carrier protein] <=> 3-Ketopimeloyl-[acp] methyl ester + CO2 + Acyl-carrier protein (R10119, EC 2.3.1.179). Catalysed by 3-oxoacyl-[acyl-carrier-protein] synthase II: fabF.
  3-Ketopimeloyl-[acp] methyl ester => 3-Hydroxypimeloyl-[acp] methyl ester. 3-Ketopimeloyl-[acp] methyl ester + NADPH + H+ <=> 3-Hydroxypimeloyl-[acp] methyl ester + NADP+ (R10120, EC 1.1.1.100). Catalysed by 3-oxoacyl-[acyl-carrier protein] reductase: kduD, fabG3_1, novJ, fabG_9, fabG1, fabG_10.
  2-Methoxy-6-all-trans-polyprenyl-1,4-benzoquinol => 5-Methoxy-2-methyl-3-(all-trans-polyprenyl)benzene-1,4-diol. S-Adenosyl-L-methionine + 2-Methoxy-6-all-trans-polyprenyl-1,4-benzoquinol <=> S-Adenosyl-L-homocysteine + 5-Methoxy-2-methyl-3-(all-trans-polyprenyl)benzene-1,4-diol (R09737, EC 2.1.1.201). Catalysed by demethylmenaquinone methyltransferase / 2-methoxy-6-polyprenyl-1,4-benzoquinol methylase: ubiE_2.
  D-Fructose 6-phosphate => D-Mannose 6-phosphate. D-Mannose 6-phosphate <=> D-Fructose 6-phosphate (R00772, EC 5.3.1.8). Catalysed by mannose-6-phosphate isomerase: algA (I601_1776).
  D-Glucose 1-phosphate => UDP-glucose. UTP + D-Glucose 1-phosphate <=> Diphosphate + UDP-glucose (R00289, EC 2.7.7.9). Catalysed by UTP--glucose-1-phosphate uridylyltransferase: I601_0667.
  2-Oxo-3-hydroxy-4-phosphobutanoate <=> O-Phospho-4-hydroxy-L-threonine. O-Phospho-4-hydroxy-L-threonine + 2-Oxoglutarate <=> 2-Oxo-3-hydroxy-4-phosphobutanoate + L-Glutamate (R05085, EC 2.6.1.52). Catalysed by phosphoserine aminotransferase: serC (I601_0701).
  Pyridoxine phosphate => Pyridoxal phosphate. Pyridoxine phosphate + Oxygen <=> Hydrogen peroxide + Pyridoxal phosphate (R00278, EC 1.4.3.5). Catalysed by pyridoxamine 5'-phosphate oxidase: pdxH (I601_0695).
  6-Amino-6-deoxyfutalosine => Futalosine. 6-Amino-6-deoxyfutalosine + H2O <=> Futalosine + Ammonia (R10695, EC 3.5.4.40). Catalysed by aminodeoxyfutalosine deaminase: add2_2 (I601_2348).
  (2R)-O-Phospho-3-sulfolactate => (2R)-3-Sulfolactate. (2R)-O-Phospho-3-sulfolactate + H2O <=> (2R)-3-Sulfolactate + Orthophosphate (R05789, EC 3.1.3.71). Catalysed by 2-phosphosulfolactate phosphatase: I601_3277.
  3-Aminopropanal => beta-Alanine. 3-Aminopropanal + NAD+ + H2O <=> beta-Alanine + NADH + H+ (R00904, EC 1.2.1.3). Catalysed by aldehyde dehydrogenase (NAD+): aldA (I601_0232), geoB (I601_0325), ald_1 (I601_0647), I601_0648.
  5,10-Methylenetetrahydrofolate <=> 5,10-Methenyltetrahydrofolate. 5,10-Methylenetetrahydrofolate + NADP+ <=> 5,10-Methenyltetrahydrofolate + NADPH (R01220, EC 1.5.1.5). Catalysed by methylenetetrahydrofolate dehydrogenase (NADP+) / methenyltetrahydrofolate cyclohydrolase: folD (I601_0269).
  5,10-Methenyltetrahydrofolate <=> 10-Formyltetrahydrofolate. 5,10-Methenyltetrahydrofolate + H2O <=> 10-Formyltetrahydrofolate + H+ (R01655, EC 3.5.4.9). Catalysed by methylenetetrahydrofolate dehydrogenase (NADP+) / methenyltetrahydrofolate cyclohydrolase: folD.
  D-Ribose 5-phosphate + D-Glyceraldehyde 3-phosphate + L-Glutamine => Pyridoxal phosphate. D-Ribose 5-phosphate + D-Glyceraldehyde 3-phosphate + L-Glutamine <=> Pyridoxal phosphate + L-Glutamate + 3 H2O + Orthophosphate (R10089, EC 4.3.3.6). Catalysed by pyridoxal 5'-phosphate synthase pdxS subunit: pdxS (I601_2964); pyridoxal 5'-phosphate synthase pdxT subunit: pdxT (I601_2966).
  Chorismate => 4-Amino-4-deoxychorismate. Chorismate + L-Glutamine <=> 4-Amino-4-deoxychorismate + L-Glutamate (R01716, EC 2.6.1.85). Catalysed by para-aminobenzoate synthetase: pabB (I601_1068).
  Phylloquinone => Phylloquinol. Phylloquinone + NADH + H+ <=> Phylloquinol + NAD+ (R03816, EC 1.6.5.2). Catalysed by NAD(P)H dehydrogenase (quinone): qorB (I601_0792).
  Heme => Heme O. Heme + H2O + trans,trans-Farnesyl diphosphate <=> Heme O + Diphosphate (R07411, EC 2.5.1.141). Catalysed by heme o synthase: ctaB (I601_3423).
  Heme O => Heme A. Heme O + H2O + 2 Acceptor <=> Heme A + 2 Reduced acceptor (R07412, EC 1.17.99.9). Catalysed by heme a synthase: ctaA (I601_3422).
  GTP => 7,8-Dihydroneopterin 3'-triphosphate. GTP + H2O <=> 7,8-Dihydroneopterin 3'-triphosphate + Formate (R00424, EC 3.5.4.16). Catalysed by GTP cyclohydrolase IA: folE_1, folE_2.
  4-Methyl-5-(2-phosphooxyethyl)thiazole + 4-Amino-5-hydroxymethyl-2-methylpyrimidine diphosphate => Thiamin monophosphate. 4-Amino-5-hydroxymethyl-2-methylpyrimidine diphosphate + 4-Methyl-5-(2-phosphooxyethyl)thiazole <=> Diphosphate + Thiamin monophosphate (R03223, EC 2.5.1.3). Catalysed by thiamine-phosphate pyrophosphorylase: thiE, I601_2050.
  Menaquinone => Menaquinol. Menaquinone + H+ + NADH <=> Menaquinol + NAD+ (R02964, EC 1.6.5.2). Catalysed by NAD(P)H dehydrogenase (quinone): qorB.
  NAD+ => NADP+. ATP + NAD+ <=> ADP + NADP+ (R00104, EC 2.7.1.23). Catalysed by NAD+ kinase: ppnK (I601_3075).
  Dihydrofolate <=> Folate. Dihydrofolate + NAD+ <=> Folate + NADH + H+ (R02235, EC 1.5.1.3). Catalysed by dihydrofolate reductase: dhfrIII.
  Folate => Tetrahydrofolate. Tetrahydrofolate + 2 NAD+ <=> Folate + 2 NADH + 2 H+ (R00937, EC 1.5.1.3). Catalysed by dihydrofolate reductase: dhfrIII.
  Tetrahydrofolate <=> THF-L-glutamate. ATP + Tetrahydrofolate + L-Glutamate <=> ADP + Orthophosphate + THF-L-glutamate (R00942, EC 6.3.2.17). Catalysed by dihydrofolate synthase / folylpolyglutamate synthase: fgs.
  Folate => Tetrahydrofolate. Tetrahydrofolate + 2 NADP+ <=> Folate + 2 NADPH + 2 H+ (R00940, EC 1.5.1.3). Catalysed by dihydrofolate reductase: dhfrIII.
  Dihydrofolate <=> Folate. Dihydrofolate + NADP+ <=> Folate + NADPH + H+ (R02236, EC 1.5.1.3). Catalysed by dihydrofolate reductase: dhfrIII.
  4-Amino-5-hydroxymethyl-2-methylpyrimidine => 4-Amino-2-methyl-5-(phosphooxymethyl)pyrimidine. ATP + 4-Amino-5-hydroxymethyl-2-methylpyrimidine <=> ADP + 4-Amino-2-methyl-5-(phosphooxymethyl)pyrimidine (R03471, EC 2.7.1.49). Catalysed by hydroxymethylpyrimidine/phosphomethylpyrimidine kinase: thiD.
  Enzyme N6-(dihydrolipoyl)lysine <=> Enzyme N6-(lipoyl)lysine. Enzyme N6-(dihydrolipoyl)lysine + NAD+ <=> Enzyme N6-(lipoyl)lysine + NADH + H+ (R07618, EC 1.8.1.4). Catalysed by dihydrolipoyl dehydrogenase: lpdC (I601_0223), pdhD_1 (I601_1185), pdhD_2 (I601_2882).
  Pyridoxal <=> Pyridoxal phosphate. ATP + Pyridoxal <=> ADP + Pyridoxal phosphate (R00174, EC 2.7.1.35). Catalysed by pyridoxine kinase: pdxY (I601_0547).
  L-Methionine => S-Adenosyl-L-methionine. Orthophosphate + Diphosphate + S-Adenosyl-L-methionine <=> ATP + L-Methionine + H2O (R00177, EC 2.5.1.6). Catalysed by S-adenosylmethionine synthetase: metK (I601_3026).
  Nicotinamide => Nicotinate. Nicotinamide + H2O <=> Nicotinate + Ammonia (R01268, EC 3.5.1.19). Catalysed by nicotinamidase/pyrazinamidase: I601_2305.
  Nicotinate => Nicotinate D-ribonucleotide. Nicotinate D-ribonucleotide + Diphosphate + ADP + Orthophosphate <=> Nicotinate + 5-Phospho-alpha-D-ribose 1-diphosphate + ATP + H2O + H+ (R01724, EC 6.3.4.21). Catalysed by nicotinate phosphoribosyltransferase: pncB1 (I601_2306).
  Cob(I)alamin => Cobamide coenzyme. ATP + Cob(I)alamin <=> Triphosphate + Cobamide coenzyme (R01492, EC 2.5.1.17). Catalysed by cob(I)alamin adenosyltransferase: I601_3920; cob(I)alamin adenosyltransferase: btuR.
  Pyridoxine <=> Pyridoxine phosphate. ATP + Pyridoxine <=> ADP + Pyridoxine phosphate (R01909, EC 2.7.1.35). Catalysed by pyridoxine kinase: pdxY.
  3-(4-Hydroxyphenyl)pyruvate => Homogentisate. 3-(4-Hydroxyphenyl)pyruvate + Oxygen <=> Homogentisate + CO2 (R02521, EC 1.13.11.27). Catalysed by 4-hydroxyphenylpyruvate dioxygenase: hpd (I601_2298).
  L-Cysteine => [Enzyme]-S-sulfanylcysteine. [Enzyme]-cysteine + L-Cysteine <=> [Enzyme]-S-sulfanylcysteine + L-Alanine (R07460, EC 2.8.1.7). Catalysed by cysteine desulfurase: iscS_1 (I601_2414), iscS_2 (I601_2647).
  Reduced FMN => Dimethylbenzimidazole. Reduced FMN + Oxygen <=> Dimethylbenzimidazole + D-Erythrose 4-phosphate + H2O (R09083, EC 1.13.11.79). Catalysed by 5,6-dimethylbenzimidazole synthase: bluB (I601_3845).
  7,8-Dihydrobiopterin => Tetrahydrobiopterin. Tetrahydrobiopterin + NADP+ <=> 7,8-Dihydrobiopterin + NADPH + H+ (R11765, EC 1.5.1.3). Catalysed by dihydrofolate reductase: dhfrIII.
  THF-polyglutamate <=> THF-polyglutamate. ATP + THF-polyglutamate(n) + L-Glutamate <=> ADP + Orthophosphate + THF-polyglutamate(n+1) (R04241, EC 6.3.2.17). Catalysed by dihydrofolate synthase / folylpolyglutamate synthase: fgs.

The pathway described above: Biosynthesis of cofactors - Nocardioides dokdonensis
KEGG pathway ndk01240

Modules complete in this genome
  Tetrahydrofolate biosynthesis, GTP => THF (M00126)
  Adenine ribonucleotide biosynthesis, IMP => ADP,ATP (M00049)
  Pyrimidine ribonucleotide biosynthesis, UMP => UDP/UTP,CDP/CTP (M00052)
  NAD biosynthesis, aspartate => quinolinate => NAD (M00115)
  Coenzyme A biosynthesis, pantothenate => CoA (M00120)
  Cobalamin biosynthesis, cobyrinate a,c-diamide => cobalamin (M00122)
  Siroheme biosynthesis, glutamyl-tRNA => siroheme (M00846)
  Lipoic acid biosynthesis, plants and bacteria, octanoyl-ACP => dihydrolipoyl-E2/H (M00881)
  Heme biosynthesis, bacteria, glutamyl-tRNA => coproporphyrin III => heme (M00926)
  Pyridoxal phosphate biosynthesis, R5P + glyceraldehyde-3P + glutamine => pyridoxal-P (M00916)
